A KEGG organism pathway
Organism: Staphylococcus aureus subsp. aureus MW2 (CA-MRSA) (Prokaryotes > Bacteria > Bacilli > Staphylococcus)
Projected from a reference pathway through KEGG orthologs, so not all of it need apply to this organism.

## Reactions
  L-Tyrosine <=> 3-(4-Hydroxyphenyl)pyruvate. L-Tyrosine + 2-Oxoglutarate <=> 3-(4-Hydroxyphenyl)pyruvate + L-Glutamate (R00734, EC 2.6.1.9). Catalysed by histidinol-phosphate aminotransferase: ORFID:MW0686 (MW0686), ORFID:MW2596 (MW2596).
  3,4-Dihydroxyphenylethyleneglycol <=> 3,4-Dihydroxymandelaldehyde. 3,4-Dihydroxyphenylethyleneglycol + NAD+ <=> 3,4-Dihydroxymandelaldehyde + NADH + H+ (R04880, EC 1.1.1.1). Catalysed by acetaldehyde dehydrogenase / alcohol dehydrogenase: adhE (MW0123); alcohol dehydrogenase, propanol-preferring: adh1 (MW0568).

The pathway described above: Tyrosine metabolism - Staphylococcus aureus subsp. aureus MW2 (CA-MRSA)
KEGG pathway sam00350
Class: Metabolism > Amino acid metabolism
